One subsystem of Sporosarcina_sp_MAG_02_testmultiplegenomes (TheMEMOLab/SalmonMicrobialGenomeAtlas_SMGA), a genome-scale metabolic model of an organism or community that the file does not name: 5 reactions and 1 gene.
The model file names no subsystems; reactions are grouped by the subsystem or pathway that their identifiers have in BiGG, VMH, KEGG or MetaCyc, so a group may be only a fragment of its pathway.

1. 1D myo Inositol 3 phosphate phosphohydrolase, EC 3.1.3.25
   H2O + 1D-myo-Inositol 3-phosphate -> Phosphate + Myo-Inositol  (cytosol)
   Genes: Sporosarcina_sp._MAG_02__testmultiplegenomes.RAST.CDS.2481

2. dTTP alpha D glucose 1 phosphate thymidylyltransferase, EC 2.7.7.24
   D-Glucose 1-phosphate + DTTP -> Diphosphate + DTDPglucose  (cytosol)
   Genes: unknown gene

3. dTDPglucose 4 6 hydro lyase, EC 4.2.1.46
   DTDPglucose -> H2O + DTDP-4-dehydro-6-deoxy-D-glucose  (cytosol)
   Genes: unknown gene

4. dTDP 4 dehydro 6 deoxy D glucose 3 5 epimerase, EC 5.1.3.13
   DTDP-4-dehydro-6-deoxy-D-glucose -> DTDP-4-dehydro-6-deoxy-L-mannose  (cytosol)
   Genes: unknown gene

5. dTDP 6 deoxy L mannose NADP plus 4 oxidoreductase, EC 1.1.1.133
   H+ + NADPH + DTDP-4-dehydro-6-deoxy-L-mannose -> NADP+ + DTDP-L-rhamnose  (cytosol)
   Genes: unknown gene

Subsystem: Streptomycin biosynthesis